One subsystem of ER (cumbof/muODE), a genome-scale metabolic model of an organism or community that the file does not name: 9 reactions and 3 genes.

reaction | equation | compartment | EC | gene rule | PMID
ATP:L-glutamate 5-phosphotransferase | ATP + L-Glutamate <-> ADP + L-Glutamyl 5-phosphate | cytosol | 2.7.2.11 | CP001107_1_1433 | -
L-glutamate-5-semialdehyde:NADP+ 5-oxidoreductase (phosphorylating) | H+ + NADPH + L-Glutamyl 5-phosphate -> Phosphate + NADP + L-Glutamate5-semialdehyde | cytosol | 1.2.1.41 | CP001107_1_1436 | -
L-glutamate 5-semialdehyde dehydratase (spontaneous) | L-Glutamate5-semialdehyde -> H2O + H+ + 1-Pyrroline-5-carboxylate | cytosol | - | - | -
L-Proline:NAD+ 5-oxidoreductase | 2 H+ + NADH + 1-Pyrroline-5-carboxylate -> NAD + L-Proline | cytosol | 1.5.1.2 | CP001107_1_1025 | -
proline oxidase | L-Proline + Ubiquinone-8 -> H+ + 1-Pyrroline-5-carboxylate + Ubiquinol-8 | cytosol | 1.5.1.2 | CP001107_1_1025 | -
L-Proline:NADP+ 5-oxidoreductase | 2 H+ + NADPH + 1-Pyrroline-5-carboxylate -> NADP + L-Proline | cytosol | 1.5.1.2 | CP001107_1_1025 | -
trans-4-Hydroxy-L-proline:NAD+ 5-oxidoreductase | NAD + trans-4-Hydroxy-L-proline -> 2 H+ + NADH + 3-Hydroxy-L-1-pyrroline-5-carboxylate | cytosol | 1.5.1.2 | CP001107_1_1025 | -
trans-4-Hydroxy-L-proline:NADP+ 5-oxidoreductase | NADP + trans-4-Hydroxy-L-proline -> 2 H+ + NADPH + 3-Hydroxy-L-1-pyrroline-5-carboxylate | cytosol | 1.5.1.2 | CP001107_1_1025 | -
(S)-4-Amino-5-oxopentanoate:NADP+ 5-oxidoreductase | NADPH + L-Glutamyl 1-phosphate -> Phosphate + NADP + L-Glutamate1-semialdehyde | cytosol | 1.2.1.41 | CP001107_1_1436 | -

Genes: CP001107_1_1433, CP001107_1_1025, CP001107_1_1436

Subsystem: L-proline biosynthesis I